AGORA2 Staphylococcus aureus subsp aureus CIG1267: Glycerophospholipid metabolism (part 1 of 2)
Organism: Staphylococcus aureus subsp aureus CIG1267
160 reactions and 22 genes.

- 14-methyl-hexa-decanoyl-ACP + CoA <=> acyl carrier protein + fa12coa,Anteiso-C17:0 CoA Anteisoheptadecanoyl-CoA in the cytosol. 14-methyl-hexa-decanoyl-ACP[acyl-carrier-protein] transferase (EC 2.3.1.180), encoded by DH62_RS12670. MetaNetX MNXR53361.
- 2-methylbutanoyl-CoA(4-) + acyl carrier protein <=> 2-methylbutanoyl-ACP,2-methylbutyryl-ACP + CoA in the cytosol. 2-methylbutanoyl-CoA[acyl-carrier-protein] transferase (EC 2.3.1.180), encoded by DH62_RS12670. MetaNetX MNXR53357.
- 12-methyl-tetra-decanoyl-ACP + CoA <=> acyl carrier protein + fa4coa,Anteiso-C15:0 CoA Anteisopentadecanoyl-CoA in the cytosol. 12-methyl-tetra-decanoyl-ACP[acyl-carrier-protein] transferase (EC 2.3.1.180), encoded by DH62_RS12670. MetaNetX MNXR53360.
- acyl carrier protein + isobutyryl-CoA(4-) <=> 2-methylpropionyl-ACP,isobutyryl-ACP + CoA in the cytosol. 2-methylpropionyl-CoA[acyl-carrier-protein] transferase (EC 2.3.1.180), encoded by DH62_RS12670. MetaNetX MNXR53359.
- 14-methyl-pentadecanoyl-ACP + CoA <=> acyl carrier protein + fa6coa,Iso-C16:0 CoA Isohexadecanoyl-CoA in the cytosol. 14-methyl-pentadecanoyl-ACP[acyl-carrier-protein] transferase (EC 2.3.1.180), encoded by DH62_RS12670. MetaNetX MNXR53365.
- 15-methyl-hexa-decanoyl-ACP + CoA <=> acyl carrier protein + fa11coa, Iso-C17:0 CoA Isoheptadecanoyl-CoA in the cytosol. 15-methyl-hexa-decanoyl-ACP[acyl-carrier-protein] transferase (EC 2.3.1.180), encoded by DH62_RS12670. MetaNetX MNXR53363.
- 13-methyl-tetra-decanoyl-ACP + CoA <=> acyl carrier protein + fa3coa,Iso-C15:0 CoA Isopentadecanoyl-CoA in the cytosol. 13-methyl-tetra-decanoyl-ACP[acyl-carrier-protein] transferase (EC 2.3.1.180), encoded by DH62_RS12670. MetaNetX MNXR53362.
- 12-methyl-tridecanoyl-ACP + CoA <=> acyl carrier protein + fa1coa,Iso-C14:0 CoA Isotetradecanoyl-CoA in the cytosol. 12-methyl-tridecanoyl-ACP[acyl-carrier-protein] transferase (EC 2.3.1.180), encoded by DH62_RS12670. MetaNetX MNXR53364.
- acyl carrier protein + Isovaleryl-CoA <=> 3-methylbutanoyl-ACP,isovaleryl-ACP + CoA in the cytosol. 3-methylbutanoyl-CoA[acyl-carrier-protein] transferase (EC 2.3.1.180), encoded by DH62_RS12670. MetaNetX MNXR53358.
- CoA + Palmitoyl-ACP (n-C16:0ACP) <=> acyl carrier protein + Palmitoyl-CoA (n-C16:0CoA) in the cytosol. hexadecanoyl-ACP[acyl-carrier-protein] transferase (EC 2.3.1.180), encoded by DH62_RS12670. MetaNetX MNXR78083.
- CoA + Octadecanoyl-ACP (n-C18:0ACP) <=> acyl carrier protein + Stearoyl-CoA (n-C18:0CoA) in the cytosol. stearyl-ACP[acyl-carrier-protein] transferase (EC 2.3.1.180), encoded by DH62_RS12670. MetaNetX MNXR53368.
- CoA + Myristoyl-ACP (n-C14:0ACP) <=> acyl carrier protein + Tetradecanoyl-CoA (n-C14:0CoA) in the cytosol. tetradecanoyl-ACP[acyl-carrier-protein] transferase (EC 2.3.1.180), encoded by DH62_RS12670. MetaNetX MNXR53366.
- 1-tetradecanoyl-sn-glycerol 3-phosphate + Tetradecanoyl-CoA (n-C14:0CoA) => CoA + 1,2-ditetradecanoyl-sn-glycerol 3-phosphate in the cytosol. myristoyl-1-acylglycerol-3-phosphate O-acyltransferase (EC 2.3.1.51), encoded by DH62_RS15795. MetaNetX MNXR94333.
- CTP + H+ + 1,2-ditetradecanoyl-sn-glycerol 3-phosphate => CDP-1,2-ditetradecanoylglycerol + Diphosphate in the cytosol. CDP-diacylglycerol synthetase (n-C14:0) (EC 2.7.7.41), encoded by DH62_RS12845. MetaNetX MNXR82152.
- CDP-1,2-ditetradecanoylglycerol + Glycerol 3-phosphate => CMP + H+ + Phosphatidylglycerophosphate (ditetradecanoyl, n-C14:0) in the cytosol. Phosphatidylglycerol synthase (n-C14:0) (EC 2.7.8.5), encoded by DH62_RS12955. MetaNetX MNXR69693.
- 1-octadecanoyl-sn-glycerol 3-phosphate + Stearoyl-CoA (n-C18:0CoA) => CoA + 1,2-dioctadecanoyl-sn-glycerol 3-phosphate in the cytosol. stearoyl-1-acylglycerol-3-phosphate O-acyltransferase (EC 2.3.1.51), encoded by DH62_RS15795. MetaNetX MNXR94334.
- CTP + H+ + 1,2-dioctadecanoyl-sn-glycerol 3-phosphate => CDP-1,2-dioctadecanoylglycerol + Diphosphate in the cytosol. CDP-diacylglycerol synthetase (n-C18:0) (EC 2.7.7.41), encoded by DH62_RS12845. MetaNetX MNXR82154.
- CDP-1,2-dioctadecanoylglycerol + Glycerol 3-phosphate => CMP + H+ + Phosphatidylglycerophosphate (dioctadecanoyl, n-C18:0) in the cytosol. Phosphatidylglycerol synthase (n-C18:0) (EC 2.7.8.5), encoded by DH62_RS12955. MetaNetX MNXR69698.
- H2O + Phosphatidylglycerophosphate (dioctadecanoyl, n-C18:0) => Phosphatidylglycerol (dioctadecanoyl, n-C18:0) + phosphate in the cytosol. phosphatidylglycerol phosphate phosphatase (n-C18:0) (EC 3.1.3.27), no gene assigned. MetaNetX MNXR69686.
- 2 Phosphatidylglycerol (dioctadecanoyl, n-C18:0) <=> cardiolipin (tetraoctadecanoyl, n-C18:0) + Glycerol in the cytosol. stearoyl-cardiolipin synthase (EC 2.7.8.-), encoded by DH62_RS13280 or DH62_RS18580. MetaNetX MNXR80555.
- 2 Phosphatidylglycerol (ditetradecanoyl, n-C14:0) <=> cardiolipin (tetratetradecanoyl, n-C14:0) + Glycerol in the cytosol. myristoyl-cardiolipin synthase (EC 2.7.8.-), encoded by DH62_RS18580 or DH62_RS13280. MetaNetX MNXR94338.
- 2 Phosphatidylglycerol (dihexadecanoyl, n-C16:0) <=> cardiolipin (tetrahexadecanoyl, n-C16:0) + Glycerol in the cytosol. palmitoyl-cardiolipin synthase (EC 2.7.8.-), encoded by DH62_RS13280 or DH62_RS18580. MetaNetX MNXR80553.
- 2 Phosphatidylglycerol (12-methyl-tetradecanoyl, anteiso-C15) <=> cardiolipin (12-methyl-tetradecanoyl, anteiso-C15) + Glycerol in the cytosol. anteisopentadecanoyl-cardiolipin synthase (EC 2.7.8.-), encoded by DH62_RS18580 or DH62_RS13280. MetaNetX MNXR80560.
- 2 Phosphatidylglycerol (14-methyl-hexadecanoyl, anteiso-C17) <=> cardiolipin (14-methyl-hexadecanoyl, anteiso-C17) + Glycerol in the cytosol. anteisoheptadecanoyl-cardiolipin synthase (EC 2.7.8.-), encoded by DH62_RS18580 or DH62_RS13280. MetaNetX MNXR80557.
- 2 Phosphatidylglycerol (12-methyltridecanoyl, iso-C14) <=> cardiolipin (12-methyl-tridecanoyl, iso-C14) + Glycerol in the cytosol. isotetradecanoyl-cardiolipin synthase (EC 2.7.8.-), encoded by DH62_RS18580 or DH62_RS13280. MetaNetX MNXR80558.
- 2 Phosphatidylglycerol (13-methyltetradecanoyl, iso-C15) <=> cardiolipin (13-methyl-tetradecanoyl, iso-C15) + Glycerol in the cytosol. isopentadecanoyl-cardiolipin synthase (EC 2.7.8.-), encoded by DH62_RS13280 or DH62_RS18580. MetaNetX MNXR80559.
- 2 Phosphatidylglycerol (14-methylpentadecanoyl, iso-C16) <=> cardiolipin (14-methyl-pentadecanoyl, iso-C16) + Glycerol in the cytosol. isohexadecanoyl-cardiolipin synthase (EC 2.7.8.-), encoded by DH62_RS18580 or DH62_RS13280. MetaNetX MNXR80561.
- 2 Phosphatidylglycerol (15-methyl-hexadecanoyl, iso-C17) <=> cardiolipin (15-methyl-hexadecanoyl, iso-C17) + Glycerol in the cytosol. isoheptadecanoyl-cardiolipin synthase (EC 2.7.8.-), encoded by DH62_RS18580 or DH62_RS13280. MetaNetX MNXR80556.
- ATP + Glycerol => ADP + Glycerol 3-phosphate + H+ in the cytosol. Glycerol Kinase (EC 2.7.1.30), encoded by DH62_RS13035. Rhea 21647; KEGG R00847; MetaNetX MNXR100348.
- Dodecanoyl-ACP (n-C12:0ACP) + Glycerol 3-phosphate => 1-acyl-sn-glycerol 3-phosphate(2-) + acyl carrier protein in the cytosol. glycerol-3-phosphate acyltransferase (C12:0) (EC 2.3.1.15), encoded by DH62_RS13475 and DH62_RS12665. MetaNetX MNXR55513.
- 1-acyl-sn-glycerol 3-phosphate(2-) + Dodecanoyl-ACP (n-C12:0ACP) => acyl carrier protein + 1,2-didodecanoyl-sn-glycerol 3-phosphate in the cytosol. 1-tetradecanoyl-sn-glycerol 3-phosphate O-acyltransferase (n-C12:0) (EC 2.3.1.51), encoded by DH62_RS15795. MetaNetX MNXR68311.
- CTP + H+ + 1,2-didodecanoyl-sn-glycerol 3-phosphate => CDP-1,2-didodecanoylglycerol + Diphosphate in the cytosol. CDP-diacylglycerol synthetase (n-C12:0) (EC 2.7.7.41), encoded by DH62_RS12845. MetaNetX MNXR68647.
- CDP-1,2-didodecanoylglycerol + Glycerol 3-phosphate => CMP + H+ + Phosphatidylglycerophosphate (didodecanoyl, n-C12:0) in the cytosol. Phosphatidylglycerol synthase (n-C12:0) (EC 2.7.8.5), encoded by DH62_RS12955. MetaNetX MNXR69692.
- 1-acyl-sn-glycerol 3-phosphate(2-) + H2O => laurate + Glycerol 3-phosphate + H+ in the cytosol. Lysophospholipase L1 (2-acylglycerophosphotidate, n-C12:0) (EC 3.1.1.5), encoded by DH62_RS16025 or DH62_RS13045. MetaNetX MNXR3269.
- Glycerol 3-phosphate + Myristoyl-ACP (n-C14:0ACP) => 1-tetradecanoyl-sn-glycerol 3-phosphate + acyl carrier protein in the cytosol. glycerol-3-phosphate acyltransferase (C14:0) (EC 2.3.1.15), encoded by DH62_RS13475 and DH62_RS12665. MetaNetX MNXR69065.
- 1-tetradecanoyl-sn-glycerol 3-phosphate + Myristoyl-ACP (n-C14:0ACP) => acyl carrier protein + 1,2-ditetradecanoyl-sn-glycerol 3-phosphate in the cytosol. 1-tetradecanoyl-sn-glycerol 3-phosphate O-acyltransferase (n-C14:0) (EC 2.3.1.51), encoded by DH62_RS15795. MetaNetX MNXR81582.
- 1-tetradecanoyl-sn-glycerol 3-phosphate + H2O => Glycerol 3-phosphate + H+ + tetradecanoate (n-C14:0) in the cytosol. Lysophospholipase L1 (2-acylglycerophosphotidate, n-C14:0) (EC 3.1.1.5), encoded by DH62_RS16025 or DH62_RS13045. MetaNetX MNXR3270.
- Glycerol 3-phosphate + cis-tetradec-7-enoyl-[acyl-carrier protein] (n-C14:1) => 1-tetradec-7-enoyl-sn-glycerol 3-phosphate + acyl carrier protein in the cytosol. glycerol-3-phosphate acyltransferase (C14:1) (EC 2.3.1.15), encoded by DH62_RS12665 and DH62_RS13475. MetaNetX MNXR69066.
- 1-tetradec-7-enoyl-sn-glycerol 3-phosphate + cis-tetradec-7-enoyl-[acyl-carrier protein] (n-C14:1) => acyl carrier protein + 1,2-ditetradec-7-enoyl-sn-glycerol 3-phosphate in the cytosol. 1-tetradec-7-enoyl-sn-glycerol 3-phosphate O-acyltransferase (n-C14:1) (EC 2.3.1.51), encoded by DH62_RS15795. MetaNetX MNXR68313.
- CTP + H+ + 1,2-ditetradec-7-enoyl-sn-glycerol 3-phosphate => CDP-1,2-ditetradec-7-enoylglycerol + Diphosphate in the cytosol. CDP-diacylglycerol synthetase (n-C14:1) (EC 2.7.7.41), encoded by DH62_RS12845. MetaNetX MNXR68649.
- CDP-1,2-ditetradec-7-enoylglycerol + Glycerol 3-phosphate => CMP + H+ + Phosphatidylglycerophosphate (ditetradec-7-enoyl, n-C14:1) in the cytosol. Phosphatidylglycerol synthase (n-C14:1) (EC 2.7.8.5), encoded by DH62_RS12955. MetaNetX MNXR69694.
- 1-tetradec-7-enoyl-sn-glycerol 3-phosphate + H2O => Glycerol 3-phosphate + H+ + tetradecenoate (n-C14:1) in the cytosol. Lysophospholipase L1 (2-acylglycerophosphotidate, n-C14:1) (EC 3.1.1.5), encoded by DH62_RS16025 or DH62_RS13045. MetaNetX MNXR69333.
- Glycerol 3-phosphate + Palmitoyl-ACP (n-C16:0ACP) => 1-hexadecanoyl-sn-glycerol 3-phosphate + acyl carrier protein in the cytosol. glycerol-3-phosphate acyltransferase (C16:0) (EC 2.3.1.15), encoded by DH62_RS12665 and DH62_RS13475. MetaNetX MNXR69067.
- 1-hexadecanoyl-sn-glycerol 3-phosphate + Palmitoyl-CoA (n-C16:0CoA) => CoA + 1,2-dihexadecanoyl-sn-glycerol 3-phosphate in the cytosol. palmitoyl-1-acylglycerol-3-phosphate O-acyltransferase (EC 2.3.1.51), encoded by DH62_RS15795. MetaNetX MNXR94332.
- CTP + H+ + 1,2-dihexadecanoyl-sn-glycerol 3-phosphate => CDP-1,2-dihexadecanoylglycerol + Diphosphate in the cytosol. CDP-diacylglycerol synthetase (n-C16:0) (EC 2.7.7.41), encoded by DH62_RS12845. MetaNetX MNXR82153.
- CDP-1,2-dihexadecanoylglycerol + Glycerol 3-phosphate => CMP + H+ + Phosphatidylglycerophosphate (dihexadecanoyl, n-C16:0) in the cytosol. Phosphatidylglycerol synthase (n-C16:0) (EC 2.7.8.5), encoded by DH62_RS12955. MetaNetX MNXR69695.
- 1-hexadecanoyl-sn-glycerol 3-phosphate + Palmitoyl-ACP (n-C16:0ACP) => acyl carrier protein + 1,2-dihexadecanoyl-sn-glycerol 3-phosphate in the cytosol. 1-hexadecanoyl-sn-glycerol 3-phosphate O-acyltransferase (n-C16:0) (EC 2.3.1.51), encoded by DH62_RS15795. MetaNetX MNXR81583.
- 1-hexadecanoyl-sn-glycerol 3-phosphate + H2O => Glycerol 3-phosphate + H+ + Hexadecanoate (n-C16:0) in the cytosol. Lysophospholipase L1 (2-acylglycerophosphotidate, n-C16:0) (EC 3.1.1.5), encoded by DH62_RS13045 or DH62_RS16025. MetaNetX MNXR69334.
- Glycerol 3-phosphate + cis-hexadec-9-enoyl-[acyl-carrier protein] (n-C16:1) => 1-hexadec-9-enoyl-sn-glycerol 3-phosphate + acyl carrier protein in the cytosol. glycerol-3-phosphate acyltransferase (C16:1) (EC 2.3.1.15), encoded by DH62_RS13475 and DH62_RS12665. MetaNetX MNXR82925.
- 1-hexadec-9-enoyl-sn-glycerol 3-phosphate + cis-hexadec-9-enoyl-[acyl-carrier protein] (n-C16:1) => acyl carrier protein + 1,2-dihexadec-9-enoyl-sn-glycerol 3-phosphate in the cytosol. 1-hexadec-7-enoyl-sn-glycerol 3-phosphate O-acyltransferase (n-C16:1) (EC 2.3.1.51), encoded by DH62_RS15795. MetaNetX MNXR81585.
- CTP + H+ + 1,2-dihexadec-9-enoyl-sn-glycerol 3-phosphate => CDP-1,2-dihexadec-9-enoylglycerol + Diphosphate in the cytosol. CDP-diacylglycerol synthetase (n-C16:1) (EC 2.7.7.41), encoded by DH62_RS12845. MetaNetX MNXR68652.
- CDP-1,2-dihexadec-9-enoylglycerol + Glycerol 3-phosphate => CMP + H+ + Phosphatidylglycerophosphate (dihexadec-9-enoyl, n-C16:1) in the cytosol. Phosphatidylglycerol synthase (n-C16:1) (EC 2.7.8.5), encoded by DH62_RS12955. MetaNetX MNXR69697.
- 1-hexadec-9-enoyl-sn-glycerol 3-phosphate + H2O => Glycerol 3-phosphate + H+ + Hexadecenoate (n-C16:1) in the cytosol. Lysophospholipase L1 (2-acylglycerophosphotidate, n-C16:1) (EC 3.1.1.5), encoded by DH62_RS16025 or DH62_RS13045. MetaNetX MNXR80380.
- Glycerol 3-phosphate + Octadecanoyl-ACP (n-C18:0ACP) => 1-octadecanoyl-sn-glycerol 3-phosphate + acyl carrier protein in the cytosol. glycerol-3-phosphate acyltransferase (C18:0) (EC 2.3.1.15), encoded by DH62_RS12665 and DH62_RS13475. MetaNetX MNXR82926.
- 1-octadecanoyl-sn-glycerol 3-phosphate + Octadecanoyl-ACP (n-C18:0ACP) => acyl carrier protein + 1,2-dioctadecanoyl-sn-glycerol 3-phosphate in the cytosol. 1-octadecanoyl-sn-glycerol 3-phosphate O-acyltransferase (n-C18:0) (EC 2.3.1.51), encoded by DH62_RS15795. MetaNetX MNXR81586.
- H2O + 1,2-dioctadecanoyl-sn-glycerol 3-phosphate => 1,2-Diacyl-sn-glycerol (dioctadecanoyl, n-C18:0) + phosphate in the cytosol. Phosphatidate phosphatase (n-C18:0) (EC 3.1.3.4), no gene assigned. MetaNetX MNXR94236.
- 1,2-Diacyl-sn-glycerol (dioctadecanoyl, n-C18:0) + ATP => ADP + H+ + 1,2-dioctadecanoyl-sn-glycerol 3-phosphate in the cytosol. diacylglycerol kinase (n-C18:0) (EC 2.7.1.107), encoded by DH62_RS14940. MetaNetX MNXR94183.
- 1-octadecanoyl-sn-glycerol 3-phosphate + H2O => Glycerol 3-phosphate + H+ + octadecanoate (n-C18:0) in the cytosol. Lysophospholipase L1 (2-acylglycerophosphotidate, n-C18:0) (EC 3.1.1.5), encoded by DH62_RS16025 or DH62_RS13045. MetaNetX MNXR69336.
- Glycerol 3-phosphate + cis-octadec-11-enoyl-[acyl-carrier protein] (n-C18:1) => 1-octadec-11-enoyl-sn-glycerol 3-phosphate + acyl carrier protein in the cytosol. glycerol-3-phosphate acyltransferase (C18:1) (EC 2.3.1.15), encoded by DH62_RS13475 and DH62_RS12665. MetaNetX MNXR82928.
- 1-octadec-11-enoyl-sn-glycerol 3-phosphate + cis-octadec-11-enoyl-[acyl-carrier protein] (n-C18:1) => acyl carrier protein + 1,2-dioctadec-11-enoyl-sn-glycerol 3-phosphate in the cytosol. 1-octadec-7-enoyl-sn-glycerol 3-phosphate O-acyltransferase (n-C18:1) (EC 2.3.1.51), encoded by DH62_RS15795. MetaNetX MNXR81588.
- CTP + H+ + 1,2-dioctadec-11-enoyl-sn-glycerol 3-phosphate => CDP-1,2-dioctadec-11-enoylglycerol + Diphosphate in the cytosol. CDP-diacylglycerol synthetase (n-C18:1) (EC 2.7.7.41), encoded by DH62_RS12845. MetaNetX MNXR68654.
- CDP-1,2-dioctadec-11-enoylglycerol + Glycerol 3-phosphate => CMP + H+ + Phosphatidylglycerophosphate (dioctadec-11-enoyl, n-C18:1) in the cytosol. Phosphatidylglycerol synthase (n-C18:1) (EC 2.7.8.5), encoded by DH62_RS12955. MetaNetX MNXR69699.
- 1-octadec-11-enoyl-sn-glycerol 3-phosphate + H2O => Glycerol 3-phosphate + H+ + octadecenoate (n-C18:1) in the cytosol. Lysophospholipase L1 (2-acylglycerophosphotidate, n-C18:1) (EC 3.1.1.5), encoded by DH62_RS13045 or DH62_RS16025. MetaNetX MNXR69337.
- fa4coa,Anteiso-C15:0 CoA Anteisopentadecanoyl-CoA + Glycerol 3-phosphate + H+ => 1-anteisopentadecanoyl-sn-glycerol 3-phosphate (12-methyl-tetradecanoyl, anteiso-C15) + CoA in the cytosol. anteisopentadecanoyl-glycerol-3-phosphate O-acyltransferase (EC 2.3.1.15), encoded by DH62_RS13475 and DH62_RS12665. MetaNetX MNXR28666.
- 1-anteisopentadecanoyl-sn-glycerol 3-phosphate (12-methyl-tetradecanoyl, anteiso-C15) + fa4coa,Anteiso-C15:0 CoA Anteisopentadecanoyl-CoA => CoA + H+ + 1,2-dianteisopentadecanoyl-sn-glycerol 3-phosphate (12-methyl-tetradecanoyl, anteiso-C15) in the cytosol. anteisopentadecanoyl-1-acylglycerol-3-phosphate O-acyltransferase (EC 2.3.1.51), encoded by DH62_RS15795. MetaNetX MNXR28675.
- CTP + H+ + 1,2-dianteisopentadecanoyl-sn-glycerol 3-phosphate (12-methyl-tetradecanoyl, anteiso-C15) => CDP-1,2-dianteisopentadecanoylglycerol (12-methyl-tetradecanoyl, anteiso-C15) + Diphosphate in the cytosol. anteisopentadecanoyl-phosphatidate cytidylyltransferase (EC 2.7.7.41), encoded by DH62_RS12845. MetaNetX MNXR80505.
- CDP-1,2-dianteisopentadecanoylglycerol (12-methyl-tetradecanoyl, anteiso-C15) + Glycerol 3-phosphate => CMP + H+ + Phosphatidylglycerophosphate (12-methyl-tetradecanoyl, anteiso-C15) in the cytosol. anteisopentadecanoyl-CDPdiacylglycerolsn-glycerol-3-phosphate 3-phosphatidyltransferase (EC 2.7.8.5), encoded by DH62_RS12955. MetaNetX MNXR28720.
- fa12coa,Anteiso-C17:0 CoA Anteisoheptadecanoyl-CoA + Glycerol 3-phosphate => 1-anteisoheptadecanoyl-sn-glycerol 3-phosphate (14-methyl-hexadecanoyl, anteiso-C17) + CoA in the cytosol. anteisoheptadecanoyl-glycerol-3-phosphate O-acyltransferase (EC 2.3.1.15), encoded by DH62_RS12665 and DH62_RS13475. MetaNetX MNXR28663.
- 1-anteisoheptadecanoyl-sn-glycerol 3-phosphate (14-methyl-hexadecanoyl, anteiso-C17) + fa12coa,Anteiso-C17:0 CoA Anteisoheptadecanoyl-CoA => CoA + 1,2-dianteisoheptadecanoyl-sn-glycerol 3-phosphate (14-methyl-hexadecanoyl, anteiso-C17) in the cytosol. anteisoheptadecanoyl-1-acylglycerol-3-phosphate O-acyltransferase (EC 2.3.1.51), encoded by DH62_RS15795. MetaNetX MNXR28671.
- CTP + H+ + 1,2-dianteisoheptadecanoyl-sn-glycerol 3-phosphate (14-methyl-hexadecanoyl, anteiso-C17) => CDP-1,2-dianteisoheptadecanoylglycerol (14-methyl-hexadecanoyl, anteiso-C17) + Diphosphate in the cytosol. anteisoheptadecanoyl-phosphatidate cytidylyltransferase (EC 2.7.7.41), encoded by DH62_RS12845. MetaNetX MNXR80502.
- CDP-1,2-dianteisoheptadecanoylglycerol (14-methyl-hexadecanoyl, anteiso-C17) + Glycerol 3-phosphate => CMP + H+ + Phosphatidylglycerophosphate (14-methyl-hexadecanoyl, anteiso-C17) in the cytosol. anteisoheptadecanoyl-CDPdiacylglycerolsn-glycerol-3-phosphate 3-phosphatidyltransferase (EC 2.7.8.5), encoded by DH62_RS12955. MetaNetX MNXR28717.
- H2O + Phosphatidylglycerophosphate (14-methyl-hexadecanoyl, anteiso-C17) => Phosphatidylglycerol (14-methyl-hexadecanoyl, anteiso-C17) + phosphate in the cytosol. anteisoheptadecanoyl-Phosphatidylglycerophosphate phosphohydrolase (EC 3.1.3.27), no gene assigned. MetaNetX MNXR28723.
- CDP-1,2-dianteisoheptadecanoylglycerol (14-methyl-hexadecanoyl, anteiso-C17) + L-serine => CMP + H+ + Phosphatidylserine (14-methyl-hexadecanoyl, anteiso-C17) in the cytosol. anteisoheptadecanoyl-CDPdiacylglycerol-serine O-phosphatidyltransferase (EC 2.7.8.8), no gene assigned. MetaNetX MNXR28684.
- H+ + Phosphatidylserine (14-methyl-hexadecanoyl, anteiso-C17) => CO2 + Phosphatidylethanolamine (14-methyl-hexadecanoyl, anteiso-C17) in the cytosol. anteisoheptadecanoyl-phosphatidylserine decarboxylase (EC 4.1.1.65), no gene assigned. MetaNetX MNXR28690.
- H2O + 1,2-dianteisoheptadecanoyl-sn-glycerol 3-phosphate (14-methyl-hexadecanoyl, anteiso-C17) => 1,2-Dianteisoheptadecanoyl-sn-glycerol + phosphate in the cytosol. anteisoheptadecanoyl-phosphatidic acid phosphatase (EC 3.1.3.4), no gene assigned. MetaNetX MNXR28696.
- 1,2-Dianteisoheptadecanoyl-sn-glycerol + UDPglucose <=> H+ + Monoglucosyl-1,2 dianteisoheptadecanoylglycerol + UDP in the cytosol. anteisoheptadecanoyl-UDP-glucosyltransferase (monoglucosyl), encoded by DH62_RS11540. MetaNetX MNXR80529.
- Monoglucosyl-1,2 dianteisoheptadecanoylglycerol + UDPglucose <=> Diglucosyl-1,2 dianteisoheptadecanoylglycerol + H+ + UDP in the cytosol. anteisoheptadecanoyl-UDP-glucosyltransferase (diglucosyl), encoded by DH62_RS11540. MetaNetX MNXR80520.
- 1,2-Dianteisoheptadecanoyl-sn-glycerol + ATP => ADP + H+ + 1,2-dianteisoheptadecanoyl-sn-glycerol 3-phosphate (14-methyl-hexadecanoyl, anteiso-C17) in the cytosol. anteisoheptadecanoyl-Diacylglycerol kinase (EC 2.7.1.107), encoded by DH62_RS14940. MetaNetX MNXR28711.
- Glycerol 3-phosphate + H+ + fa1coa,Iso-C14:0 CoA Isotetradecanoyl-CoA => 1-isotetradecanoyl-sn-glycerol 3-phosphate (12-methyl-tridecanoyl, iso-C14) + CoA in the cytosol. isotetradecanoyl-glycerol-3-phosphate O-acyltransferase (EC 2.3.1.15), encoded by DH62_RS13475 and DH62_RS12665. MetaNetX MNXR28664.
- 1-isotetradecanoyl-sn-glycerol 3-phosphate (12-methyl-tridecanoyl, iso-C14) + fa1coa,Iso-C14:0 CoA Isotetradecanoyl-CoA => CoA + H+ + 1,2-diisotetradecanoyl-sn-glycerol 3-phosphate (12-methyl-tridecanoyl, iso-C14) in the cytosol. isotetradecanoyl-1-acylglycerol-3-phosphate O-acyltransferase (EC 2.3.1.51), encoded by DH62_RS15795. MetaNetX MNXR28673.
- CTP + H+ + 1,2-diisotetradecanoyl-sn-glycerol 3-phosphate (12-methyl-tridecanoyl, iso-C14) => CDP-1,2-diisotetradecanoylglycerol (12-methyl-tridecanoyl, iso-C14) + Diphosphate in the cytosol. isotetradecanoyl-phosphatidate cytidylyltransferase (EC 2.7.7.41), encoded by DH62_RS12845. MetaNetX MNXR80503.